Reactions with no subsystem in an organism that the file does not name (part 2 of 5)
Subsystem of Published model iRC1080, a genome-scale metabolic model of an organism that the file does not name. It holds 363 reactions and 326 genes.

8. Biomass (heterotrophic)
   0.0370622 Acetate [cytosol] + 7.97456e-08 alpha-Carotene [chloroplast] + 0.309071 L-Alanine [cytosol] + 1.59491e-08 Antheraxanthin [thylakoid Lumen] + 0.524141 L-Arabinose [cytosol] + 0.0949756 L-Arginine [cytosol] + 0.0651649 L-Asparagine [cytosol] + 0.0651649 L-Aspartate [cytosol] + 0.001185 2'-O-all-cis-5,9,12,15-octadecatetraenoyl-sulfoquinovosyldiacylglycerol (2'-18:4(5,9,12,15)/18:1(11Z)/16:0) [cytosol] + 0.001185 2'-O-all-cis-5,9,12,15-octadecatetraenoyl-sulfoquinovosyldiacylglycerol (2'-18:4(5,9,12,15)/18:1(9Z)/16:0) [cytosol] + 0.00118721 2'-O-all-cis-5,9,12,15-octadecatetraenoyl-sulfoquinovosyldiacylglycerol (2'-18:4(5,9,12,15)/18:2(9Z,12Z)/16:0) [cytosol] + 0.00118944 2'-O-all-cis-5,9,12,15-octadecatetraenoyl-sulfoquinovosyldiacylglycerol (2'-18:4(5,9,12,15)/18:3(9Z,12Z,15Z)/16:0) [cytosol] + 0.00118279 2'-O-all-cis-5,9,12-octadecatrienoyl-sulfoquinovosyldiacylglycerol (2'-18:3(5,9,12)/18:1(11Z)/16:0) [cytosol] + 0.00118279 2'-O-all-cis-5,9,12-octadecatrienoyl-sulfoquinovosyldiacylglycerol (2'-18:3(5,9,12)/18:1(9Z)/16:0) [cytosol] + 0.001185 2'-O-all-cis-5,9,12-octadecatrienoyl-sulfoquinovosyldiacylglycerol (2'-18:3(5,9,12)/18:2(9Z,12Z)/16:0) [cytosol] + 0.00118722 2'-O-all-cis-5,9,12-octadecatrienoyl-sulfoquinovosyldiacylglycerol (2'-18:3(5,9,12)/18:3(9Z,12Z,15Z)/16:0) [cytosol] + 29.9486 ATP [cytosol] + 0.0252635 Butyrate (n-C4:0) [cytosol] + 2.23288e-07 beta-Carotene [thylakoid Lumen] + 0.0201673 Chlorophyll a [thylakoid Lumen] + 0.00882501 Chlorophyll b [thylakoid Lumen] + 0.104206 CTP [cytosol] + 0.0110867 L-Cysteine [cytosol] + 0.00217969 dATP [cytosol] + 0.00387501 dCTP [cytosol] + 0.0017281 Digalactosyldiacylglycerol (1-(9Z)-octadecenoyl,2-hexadecanoyl, 18:1(9Z)/16:0) [chloroplast] + 0.000299752 Digalactosyldiacylglycerol (1-(9Z)-octadecenoyl,2-(7Z)-hexadecenoyl, 18:1(9Z)/16:1(7Z)) [chloroplast] + 0.000299752 Digalactosyldiacylglycerol (1-(9Z)-octadecenoyl,2-(9Z)-hexadecenoyl, 18:1(9Z)/16:1(9Z)) [chloroplast] + 0.000400552 Digalactosyldiacylglycerol (1-(9Z)-octadecenoyl,2-(7Z,10Z)-hexadecadienoyl, 18:1(9Z)/16:2(7Z,10Z)) [chloroplast] + 0.000200717 Digalactosyldiacylglycerol (1-(9Z)-octadecenoyl,2-(4Z,7Z,10Z)-hexadecatrienoyl, 18:1(9Z)/16:3(4Z,7Z,10Z)) [chloroplast] + 0.000200717 Digalactosyldiacylglycerol (1-(9Z)-octadecenoyl,2-(7Z,10Z,13Z)-hexadecatrienoyl, 18:1(9Z)/16:3(7Z,10Z,13Z)) [chloroplast] + 0.00333054 Digalactosyldiacylglycerol (1-(9Z,12Z)-octadecadienoyl,2-hexadecanoyl, 18:2(9Z,12Z)/16:0) [chloroplast] + 0.00030041 Digalactosyldiacylglycerol (1-(9Z,12Z)-octadecadienoyl,2-(7Z)-hexadecenoyl, 18:2(9Z,12Z)/16:1(7Z)) [chloroplast] + 0.00030041 Digalactosyldiacylglycerol (1-(9Z,12Z)-octadecadienoyl,2-(9Z)-hexadecenoyl, 18:2(9Z,12Z)/16:1(9Z)) [chloroplast] + 0.000535244 Digalactosyldiacylglycerol (1-(9Z,12Z)-octadecadienoyl,2-(7Z,10Z)-hexadecadienoyl, 18:2(9Z,12Z)/16:2(7Z,10Z)) [chloroplast] + 0.000268213 Digalactosyldiacylglycerol (1-(9Z,12Z)-octadecadienoyl,2-(4Z,7Z,10Z)-hexadecatrienoyl, 18:2(9Z,12Z)/16:3(4Z,7Z,10Z)) [chloroplast] + 0.000268213 Digalactosyldiacylglycerol (1-(9Z,12Z)-octadecadienoyl,2-(7Z,10Z,13Z)-hexadecatrienoyl, 18:2(9Z,12Z)/16:3(7Z,10Z,13Z)) [chloroplast] + 0.00240328 Digalactosyldiacylglycerol (1-(9Z,12Z,15Z)-octadecatrienoyl,2-hexadecanoyl, 18:3(9Z,12Z,15Z)/16:0) [chloroplast] + 0.000536431 Digalactosyldiacylglycerol (1-(9Z,12Z,15Z)-octadecatrienoyl,2-(7Z,10Z)-hexadecadienoyl, 18:3(9Z,12Z,15Z)/16:2(7Z,10Z)) [chloroplast] + 0.000739223 Digalactosyldiacylglycerol (1-(9Z,12Z,15Z)-octadecatrienoyl,2-(4Z,7Z,10Z)-hexadecatrienoyl, 18:3(9Z,12Z,15Z)/16:3(4Z,7Z,10Z)) [chloroplast] + 0.000739223 Digalactosyldiacylglycerol (1-(9Z,12Z,15Z)-octadecatrienoyl,2-(7Z,10Z,13Z)-hexadecatrienoyl, 18:3(9Z,12Z,15Z)/16:3(7Z,10Z,13Z)) [chloroplast] + 0.000269407 Digalactosyldiacylglycerol (1-(9Z,12Z,15Z)-octadecatrienoyl,2-(4Z,7Z,10Z,13Z)-hexadecatetraenoyl, 18:3(9Z,12Z,15Z)/16:4(4Z,7Z,10Z,13Z)) [chloroplast] + 0.00387501 dGTP [cytosol] + 7.6956e-05 diacylglyceryl-N,N,N-trimethylhomoserine (16:0/18:1(11Z)) [cytosol] + 7.6956e-05 diacylglyceryl-N,N,N-trimethylhomoserine (16:0/18:1(9Z)) [cytosol] + 0.00111119 diacylglyceryl-N,N,N-trimethylhomoserine (16:0/18:2(9Z,12Z)) [cytosol] + 0.00389987 diacylglyceryl-N,N,N-trimethylhomoserine (16:0/18:3(5Z,9Z,12Z)) [cytosol] + 0.00209495 diacylglyceryl-N,N,N-trimethylhomoserine (16:0/18:4(5Z,9Z,12Z,15Z)) [cytosol] + 7.43346e-05 diacylglyceryl-N,N,N-trimethylhomoserine (18:1(11Z)/18:1(11Z)) [cytosol] + 7.43346e-05 diacylglyceryl-N,N,N-trimethylhomoserine (18:1(11Z)/18:1(9Z)) [cytosol] + 0.000201233 diacylglyceryl-N,N,N-trimethylhomoserine (18:1(11Z)/18:2(9Z,12Z)) [cytosol] + 0.000403535 diacylglyceryl-N,N,N-trimethylhomoserine (18:1(11Z)/18:3(5Z,9Z,12Z)) [cytosol] + 0.000269737 diacylglyceryl-N,N,N-trimethylhomoserine (18:1(11Z)/18:4(5Z,9Z,12Z,15Z)) [cytosol] + 7.43346e-05 diacylglyceryl-N,N,N-trimethylhomoserine (18:1(9Z)/18:1(11Z)) [cytosol] + 7.43346e-05 diacylglyceryl-N,N,N-trimethylhomoserine (18:1(9Z)/18:1(9Z)) [cytosol] + 0.000201233 diacylglyceryl-N,N,N-trimethylhomoserine (18:1(9Z)/18:2(9Z,12Z)) [cytosol] + 0.000403535 diacylglyceryl-N,N,N-trimethylhomoserine (18:1(9Z)/18:3(5Z,9Z,12Z)) [cytosol] + 0.000269737 diacylglyceryl-N,N,N-trimethylhomoserine (18:1(9Z)/18:4(5Z,9Z,12Z,15Z)) [cytosol] + 7.45306e-05 diacylglyceryl-N,N,N-trimethylhomoserine (18:2(9Z,12Z)/18:1(11Z)) [cytosol] + 7.45306e-05 diacylglyceryl-N,N,N-trimethylhomoserine (18:2(9Z,12Z)/18:1(9Z)) [cytosol] + 0.00040353 diacylglyceryl-N,N,N-trimethylhomoserine (18:2(9Z,12Z)/18:2(9Z,12Z)) [cytosol] + 0.00161842 diacylglyceryl-N,N,N-trimethylhomoserine (18:2(9Z,12Z)/18:3(5Z,9Z,12Z)) [cytosol] + 7.5126e-05 diacylglyceryl-N,N,N-trimethylhomoserine (18:2(9Z,12Z)/18:4(5Z,9Z,12Z,15Z)) [cytosol] + 0.000336279 diacylglyceryl-N,N,N-trimethylhomoserine (18:3(9Z,12Z,15Z)/18:1(11Z)) [cytosol] + 0.000336279 diacylglyceryl-N,N,N-trimethylhomoserine (18:3(9Z,12Z,15Z)/18:1(9Z)) [cytosol] + 0.00108183 diacylglyceryl-N,N,N-trimethylhomoserine (18:3(9Z,12Z,15Z)/18:3(5Z,9Z,12Z)) [cytosol] + 0.000406767 diacylglyceryl-N,N,N-trimethylhomoserine (18:3(9Z,12Z,15Z)/18:4(5Z,9Z,12Z,15Z)) [cytosol] + 0.00217969 dTTP [cytosol] + 0.696996 D-Galactose [cytosol] + 0.082534 L-Glutamine [cytosol] + 0.082534 L-Glutamate [cytosol] + 0.0997799 Glycine [cytosol] + 0.0120835 Glycerol [cytosol] + 0.104206 GTP [cytosol] + 29.89 H2O [cytosol] + 0.0105939 L-Histidine [cytosol] + 0.03326 L-Isoleucine [cytosol] + 0.0813021 L-Leucine [cytosol] + 1.03669e-07 Loroxanthin [thylakoid Lumen] + 1.99364e-07 Lutein [thylakoid Lumen] + 0.0197096 L-Lysine [cytosol] + 0.328363 D-Mannose [cytosol] + 0.0105939 L-Methionine [cytosol] + 0.000200493 Monogalactosyldiacylglycerol (1-(9Z,12Z)-octadecadienoyl,2-hexadecanoyl, 18:2(9Z,12Z)/16:0) [chloroplast] + 0.00020103 Monogalactosyldiacylglycerol (1-(9Z,12Z)-octadecadienoyl,2-(7Z)-hexadecenoyl, 18:2(9Z,12Z)/16:1(7Z)) [chloroplast] + 0.00020103 Monogalactosyldiacylglycerol (1-(9Z,12Z)-octadecadienoyl,2-(9Z)-hexadecenoyl, 18:2(9Z,12Z)/16:1(9Z)) [chloroplast] + 0.000403142 Monogalactosyldiacylglycerol (1-(9Z,12Z)-octadecadienoyl,2-(7Z,10Z)-hexadecadienoyl, 18:2(9Z,12Z)/16:2(7Z,10Z)) [chloroplast] + 0.000404224 Monogalactosyldiacylglycerol (1-(9Z,12Z)-octadecadienoyl,2-(4Z,7Z,10Z)-hexadecatrienoyl, 18:2(9Z,12Z)/16:3(4Z,7Z,10Z)) [chloroplast] + 0.000404224 Monogalactosyldiacylglycerol (1-(9Z,12Z)-octadecadienoyl,2-(7Z,10Z,13Z)-hexadecatrienoyl, 18:2(9Z,12Z)/16:3(7Z,10Z,13Z)) [chloroplast] + 0.00324254 Monogalactosyldiacylglycerol (1-(9Z,12Z)-octadecadienoyl,2-(4Z,7Z,10Z,13Z)-hexadecatetraenoyl, 18:2(9Z,12Z)/16:4(4Z,7Z,10Z,13Z)) [chloroplast] + 0.00020103 Monogalactosyldiacylglycerol (1-(9Z,12Z,15Z)-octadecatrienoyl,2-hexadecanoyl, 18:3(9Z,12Z,15Z)/16:0) [chloroplast] + 0.00040423 Monogalactosyldiacylglycerol (1-(9Z,12Z,15Z)-octadecatrienoyl,2-(7Z,10Z)-hexadecadienoyl, 18:3(9Z,12Z,15Z)/16:2(7Z,10Z)) [chloroplast] + 0.00324254 Monogalactosyldiacylglycerol (1-(9Z,12Z,15Z)-octadecatrienoyl,2-(4Z,7Z,10Z)-hexadecatrienoyl, 18:3(9Z,12Z,15Z)/16:3(4Z,7Z,10Z)) [chloroplast] + 0.00324254 Monogalactosyldiacylglycerol (1-(9Z,12Z,15Z)-octadecatrienoyl,2-(7Z,10Z,13Z)-hexadecatrienoyl, 18:3(9Z,12Z,15Z)/16:3(7Z,10Z,13Z)) [chloroplast] + 0.0284491 Monogalactosyldiacylglycerol (1-(9Z,12Z,15Z)-octadecatrienoyl,2-(4Z,7Z,10Z,13Z)-hexadecatetraenoyl, 18:3(9Z,12Z,15Z)/16:4(4Z,7Z,10Z,13Z)) [chloroplast] + 8.77202e-08 Neoxanthin [thylakoid Lumen] + 0.00191944 1-Phosphatidyl-D-myo-inositol (1-(11Z)-octadecenoyl,2-hexadecanoyl, 18:1(11Z)/16:0) [cytosol] + 0.000258387 1-Phosphatidyl-D-myo-inositol (1-(9Z)-octadecenoyl,2-hexadecanoyl, 18:1(9Z)/16:0) [cytosol] + 0.00234571 phosphatidylethanolamine (18:0/18:3(5Z,9Z,12Z)) [cytosol] + 0.000653357 phosphatidylethanolamine (18:0/18:4(5Z,9Z,12Z,15Z)) [cytosol] + 0.00310733 phosphatidylethanolamine (18:1(11Z)/18:3(5Z,9Z,12Z)) [cytosol] + 0.000127175 phosphatidylethanolamine (18:1(11Z)/18:4(5Z,9Z,12Z,15Z)) [cytosol] + 9.41615e-05 phosphatidylethanolamine (18:1(9Z)/18:3(5Z,9Z,12Z)) [cytosol] + 3.85379e-06 phosphatidylethanolamine (18:1(9Z)/18:4(5Z,9Z,12Z,15Z)) [cytosol] + 0.000196544 phosphatidylethanolamine (18:2(9Z,12Z)/18:3(5Z,9Z,12Z)) [cytosol] + 0.000611114 Phosphatidylglycerol (1-(11Z)-octadecenoyl,2-hexadecanoyl, 18:1(11Z)/16:0) [chloroplast] + 0.000449362 Phosphatidylglycerol (1-(11Z)-octadecenoyl,2-(3E)-hexadecenoyl, 18:1(11Z)/16:1(3E)) [chloroplast] + 0.000611114 Phosphatidylglycerol (1-(9Z)-octadecenoyl,2-hexadecanoyl, 18:1(9Z)/16:0) [chloroplast] + 0.000449362 Phosphatidylglycerol (1-(9Z)-octadecenoyl,2-(3E)-hexadecenoyl, 18:1(9Z)/16:1(3E)) [chloroplast] + 0.00073531 Phosphatidylglycerol (1-(9Z,12Z)-octadecadienoyl,2-hexadecanoyl, 18:2(9Z,12Z)/16:0) [chloroplast] + 0.00335883 Phosphatidylglycerol (1-(9Z,12Z)-octadecadienoyl,2-(3E)-hexadecenoyl, 18:2(9Z,12Z)/16:1(3E)) [chloroplast] + 0.000737304 Phosphatidylglycerol (1-(9Z,12Z,15Z)-octadecatrienoyl,2-hexadecanoyl, 18:3(9Z,12Z,15Z)/16:0) [chloroplast] + 0.00123218 Phosphatidylglycerol (1-(9Z,12Z,15Z)-octadecatrienoyl,2-(3E)-hexadecenoyl, 18:3(9Z,12Z,15Z)/16:1(3E)) [chloroplast] + 0.0353541 L-Phenylalanine [cytosol] + 0.030046 Propionate (n-C3:0) [cytosol] + 0.0469335 L-Proline [cytosol] + 1.03784e-06 Rhodopsin [eyespot] + 0.0230356 L-Serine [cytosol] + 0.00244536 Sulfoquinovosyldiacylglycerol (dihexadecanoyl, n-C16:0) [chloroplast] + 0.000483215 Sulfoquinovosyldiacylglycerol (1-(11Z)-octadecenoyl,2-hexadecanoyl, 18:1(11Z)/16:0) [chloroplast] + 0.000483215 Sulfoquinovosyldiacylglycerol (1-(9Z)-octadecenoyl,2-hexadecanoyl, 18:1(9Z)/16:0) [chloroplast] + 0.000726603 Sulfoquinovosyldiacylglycerol (1-(9Z,12Z)-octadecadienoyl,2-hexadecanoyl, 18:2(9Z,12Z)/16:0) [chloroplast] + 0.000776961 Sulfoquinovosyldiacylglycerol (1-(9Z,12Z,15Z)-octadecatrienoyl,2-hexadecanoyl, 18:3(9Z,12Z,15Z)/16:0) [chloroplast] + 0.00132863 Triacylglycerol (16:0/18:1(11Z)/16:0) [cytosol] + 0.00128536 Triacylglycerol (16:0/18:1(11Z)/18:0) [cytosol] + 0.00128838 Triacylglycerol (16:0/18:1(11Z)/18:1(11Z)) [cytosol] + 0.00128838 Triacylglycerol (16:0/18:1(11Z)/18:1(9Z)) [cytosol] + 0.00129445 Triacylglycerol (16:0/18:1(11Z)/18:3(5Z,9Z,12Z)) [cytosol] + 0.0012975 Triacylglycerol (16:0/18:1(11Z)/18:4(5Z,9Z,12Z,15Z)) [cytosol] + 0.00132863 Triacylglycerol (16:0/18:1(9Z)/16:0) [cytosol] + 0.00128536 Triacylglycerol (16:0/18:1(9Z)/18:0) [cytosol] + 0.00128838 Triacylglycerol (16:0/18:1(9Z)/18:1(11Z)) [cytosol] + 0.00128838 Triacylglycerol (16:0/18:1(9Z)/18:1(9Z)) [cytosol] + 0.00129445 Triacylglycerol (16:0/18:1(9Z)/18:3(5Z,9Z,12Z)) [cytosol] + 0.0012975 Triacylglycerol (16:0/18:1(9Z)/18:4(5Z,9Z,12Z,15Z)) [cytosol] + 0.00128536 Triacylglycerol (18:0/18:1(9Z)/16:0) [cytosol] + 0.00124483 Triacylglycerol (18:0/18:1(9Z)/18:0) [cytosol] + 0.00124766 Triacylglycerol (18:0/18:1(9Z)/18:1(11Z)) [cytosol] + 0.00124766 Triacylglycerol (18:0/18:1(9Z)/18:1(9Z)) [cytosol] + 0.00125335 Triacylglycerol (18:0/18:1(9Z)/18:3(5Z,9Z,12Z)) [cytosol] + 0.00125621 Triacylglycerol (18:0/18:1(9Z)/18:4(5Z,9Z,12Z,15Z)) [cytosol] + 0.00128838 Triacylglycerol (18:1(11Z)/18:1(11Z)/16:0) [cytosol] + 0.00124766 Triacylglycerol (18:1(11Z)/18:1(11Z)/18:0) [cytosol] + 0.00125051 Triacylglycerol (18:1(11Z)/18:1(11Z)/18:1(11Z)) [cytosol] + 0.00125051 Triacylglycerol (18:1(11Z)/18:1(11Z)/18:1(9Z)) [cytosol] + 0.00125622 Triacylglycerol (18:1(11Z)/18:1(11Z)/18:3(5Z,9Z,12Z)) [cytosol] + 0.0012591 Triacylglycerol (18:1(11Z)/18:1(11Z)/18:4(5Z,9Z,12Z,15Z)) [cytosol] + 0.00128838 Triacylglycerol (18:1(11Z)/18:1(9Z)/16:0) [cytosol] + 0.00124766 Triacylglycerol (18:1(11Z)/18:1(9Z)/18:0) [cytosol] + 0.00125051 Triacylglycerol (18:1(11Z)/18:1(9Z)/18:1(11Z)) [cytosol] + 0.00125051 Triacylglycerol (18:1(11Z)/18:1(9Z)/18:1(9Z)) [cytosol] + 0.00125622 Triacylglycerol (18:1(11Z)/18:1(9Z)/18:3(5Z,9Z,12Z)) [cytosol] + 0.0012591 Triacylglycerol (18:1(11Z)/18:1(9Z)/18:4(5Z,9Z,12Z,15Z)) [cytosol] + 0.00128838 Triacylglycerol (18:1(9Z)/18:1(11Z)/16:0) [cytosol] + 0.00124766 Triacylglycerol (18:1(9Z)/18:1(11Z)/18:0) [cytosol] + 0.00125051 Triacylglycerol (18:1(9Z)/18:1(11Z)/18:1(11Z)) [cytosol] + 0.00125051 Triacylglycerol (18:1(9Z)/18:1(11Z)/18:1(9Z)) [cytosol] + 0.00125622 Triacylglycerol (18:1(9Z)/18:1(11Z)/18:3(5Z,9Z,12Z)) [cytosol] + 0.0012591 Triacylglycerol (18:1(9Z)/18:1(11Z)/18:4(5Z,9Z,12Z,15Z)) [cytosol] + 0.00128838 Triacylglycerol (18:1(9Z)/18:1(9Z)/16:0) [cytosol] + 0.00124766 Triacylglycerol (18:1(9Z)/18:1(9Z)/18:0) [cytosol] + 0.00125051 Triacylglycerol (18:1(9Z)/18:1(9Z)/18:1(11Z)) [cytosol] + 0.00125051 Triacylglycerol (18:1(9Z)/18:1(9Z)/18:1(9Z)) [cytosol] + 0.00125622 Triacylglycerol (18:1(9Z)/18:1(9Z)/18:3(5Z,9Z,12Z)) [cytosol] + 0.0012591 Triacylglycerol (18:1(9Z)/18:1(9Z)/18:4(5Z,9Z,12Z,15Z)) [cytosol] + 0.0928815 L-Threonine [cytosol] + 0.00603607 L-Tryptophan [cytosol] + 0.00603607 L-Tyrosine [cytosol] + 0.0586156 UTP [cytosol] + 0.0560492 L-Valine [cytosol] + 5.58219e-08 Violaxanthin [thylakoid Lumen] + 4.78474e-08 Zeaxanthin [thylakoid Lumen] => 29.89 ADP [cytosol] + 29.89 H+ [cytosol] + 29.89 Phosphate [cytosol]

9. amino-acid N-acetyltransferase
   Acetyl-CoA + L-Glutamate => N-Acetyl-L-glutamate + CoA + H+  (cytosol)
   Genes: CRv4_Au5.s2.g9696.t1 [CRv4_Au5_DOT_s2_DOT_g9696_DOT_t1]

10. acetylglutamate kinase
   N-Acetyl-L-glutamate + ATP => N-Acetyl-L-glutamyl 5-phosphate + ADP  (cytosol)
   Genes: CRv4_Au5.s1.g1272.t1 [CRv4_Au5_DOT_s1_DOT_g1272_DOT_t1]

11. N-acetyl-gamma-glutamyl-phosphate reductase
   N-Acetyl-L-glutamyl 5-phosphate + H+ + NADPH => N-Acetyl-L-glutamate 5-semialdehyde + NADP+ + Phosphate  (cytosol)
   Genes: CRv4_Au5.s1.g2185.t1 [CRv4_Au5_DOT_s1_DOT_g2185_DOT_t1]

12. acetylornithine transaminase
   N-Acetyl-L-glutamate 5-semialdehyde + L-Glutamate <=> N2-Acetyl-L-ornithine + 2-Oxoglutarate  (cytosol)
   Genes: CRv4_Au5.s13.g4992.t1 [CRv4_Au5_DOT_s13_DOT_g4992_DOT_t1]

13. acetylornithine deacetylase aminoacylase
   N2-Acetyl-L-ornithine + H2O => Acetate + L-Ornithine  (cytosol)
   Genes: CRv4_Au5.s2.g8911.t1 [CRv4_Au5_DOT_s2_DOT_g8911_DOT_t1]

14. butanoyl-CoA:acetate CoA transferase
   Acetate + Butanoyl-CoA <=> Acetyl-CoA + Butyrate (n-C4:0)  (cytosol)

15. Acetyl-CoA C-acetyltransferase
   2 Acetyl-CoA => Acetoacetyl-CoA + CoA  (cytosol)
   Genes: CRv4_Au5.s2.g9723.t1 [CRv4_Au5_DOT_s2_DOT_g9723_DOT_t1]

16. 3-Hydroxybutanoyl-CoA:NADP+ oxidoreductase
   Acetoacetyl-CoA + H+ + NADPH <=> (S)-3-Hydroxybutanoyl-CoA + NADP+  (cytosol)
   Genes: CRv4_Au5.s12.g3750.t1 [CRv4_Au5_DOT_s12_DOT_g3750_DOT_t1]

17. 3-Hydroxybutanoyl-CoA hydro-lyase
   (S)-3-Hydroxybutanoyl-CoA <=> Crotonoyl-CoA + H2O  (cytosol)
   Genes: CRv4_Au5.s16.g6952.t1 [CRv4_Au5_DOT_s16_DOT_g6952_DOT_t1] or CRv4_Au5.s2.g8635.t1 [CRv4_Au5_DOT_s2_DOT_g8635_DOT_t1]

18. butanoyl-CoA:(acceptor) 2,3-oxidoreductase
   Butanoyl-CoA + NAD+ <=> Crotonoyl-CoA + H+ + NADH  (cytosol)
   Genes: CRv4_Au5.s6.g13324.t1 [CRv4_Au5_DOT_s6_DOT_g13324_DOT_t1]

19. 3-Hydroxybutanoyl-CoA:NAD+ oxidoreductase
   (S)-3-Hydroxybutanoyl-CoA + NAD+ => Acetoacetyl-CoA + H+ + NADH  (cytosol)
   Genes: CRv4_Au5.s16.g6952.t1 [CRv4_Au5_DOT_s16_DOT_g6952_DOT_t1]

20. acetaldehyde-CoA dehydrogenase
   Acetyl-CoA + 2 H+ + 2 NADH => CoA + Ethanol + 2 NAD+  (cytosol)
   Genes: CRv4_Au5.s16.g6436.t1 [CRv4_Au5_DOT_s16_DOT_g6436_DOT_t1] or CRv4_Au5.s20.g8212.t1 [CRv4_Au5_DOT_s20_DOT_g8212_DOT_t1]

21. 2-isopropylmalate synthase
   3-Methyl-2-oxobutanoate + Acetyl-CoA + H2O => 3-Carboxy-3-hydroxy-4-methylpentanoate + CoA + H+  (cytosol)
   Genes: CRv4_Au5.s6.g12572.t1 [CRv4_Au5_DOT_s6_DOT_g12572_DOT_t1]

22. 3-isopropylmalate dehydratase
   3-Carboxy-3-hydroxy-4-methylpentanoate <=> 2-Isopropylmaleate + H2O  (cytosol)
   Genes: CRv4_Au5.s1.g1060.t1 [CRv4_Au5_DOT_s1_DOT_g1060_DOT_t1] and CRv4_Au5.s6.g12448.t1 [CRv4_Au5_DOT_s6_DOT_g12448_DOT_t1]

23. 3-isopropylmalate dehydratase, 3-Carboxy-2-hydroxy-4-methylpentanoate forming
   2-Isopropylmaleate + H2O <=> 3-Carboxy-2-hydroxy-4-methylpentanoate  (cytosol)
   Genes: CRv4_Au5.s1.g1060.t1 [CRv4_Au5_DOT_s1_DOT_g1060_DOT_t1] and CRv4_Au5.s6.g12448.t1 [CRv4_Au5_DOT_s6_DOT_g12448_DOT_t1]

24. 3-isopropylmalate dehydrogenase
   3-Carboxy-2-hydroxy-4-methylpentanoate + NAD+ => 3-Carboxy-4-methyl-2-oxopentanoate + H+ + NADH  (cytosol)
   Genes: CRv4_Au5.s7.g13944.t1 [CRv4_Au5_DOT_s7_DOT_g13944_DOT_t1]

25. 4-Methyl-2-oxopentanoate conversion
   3-Carboxy-4-methyl-2-oxopentanoate + H+ => 4-Methyl-2-oxopentanoate + CO2  (cytosol)

26. branched-chain-amino-acid transaminase, glutamate forming
   2-Oxoglutarate + L-Leucine <=> 4-Methyl-2-oxopentanoate + L-Glutamate  (cytosol)
   Genes: CRv4_Au5.s10.g799.t1 [CRv4_Au5_DOT_s10_DOT_g799_DOT_t1]

27. glutamate N-acetyltransferase
   N2-Acetyl-L-ornithine + L-Glutamate <=> N-Acetyl-L-glutamate + L-Ornithine  (cytosol)
   Genes: CRv4_Au5.s16.g6947.t1 [CRv4_Au5_DOT_s16_DOT_g6947_DOT_t1]

28. ornithine decarboxylase
   H+ + L-Ornithine => CO2 + Putrescine  (cytosol)
   Genes: CRv4_Au5.s1.g2348.t1 [CRv4_Au5_DOT_s1_DOT_g2348_DOT_t1] or CRv4_Au5.s3.g10345.t2 [CRv4_Au5_DOT_s3_DOT_g10345_DOT_t2]

29. S-adenosylmethioninamine:putrescine 3-aminopropyltransferase
   S-Adenosylmethioninamine + Putrescine => 5-Methylthioadenosine + H+ + Spermidine  (cytosol)
   Genes: CRv4_Au5.s12.g4232.t1 [CRv4_Au5_DOT_s12_DOT_g4232_DOT_t1]

30. S-methyl-5'-thioadenosine phosphorylase
   5-Methylthioadenosine + Phosphate => 5-Methylthio-5-deoxy-D-ribose 1-phosphate + Adenine  (cytosol)
   Genes: CRv4_Au5.s8.g14731.t1 [CRv4_Au5_DOT_s8_DOT_g14731_DOT_t1]

31. S-methyl-5-thioribose-1-phosphate isomerase
   5-Methylthio-5-deoxy-D-ribose 1-phosphate => 5-Methylthio-5-deoxy-D-ribulose 1-phosphate  (cytosol)
   Genes: CRv4_Au5.s1.g2380.t1 [CRv4_Au5_DOT_s1_DOT_g2380_DOT_t1] or CRv4_Au5.s16.g6522.t1 [CRv4_Au5_DOT_s16_DOT_g6522_DOT_t1]

32. S-Methyl-5-thio-D-ribulose-1-phosphate hydro-lyase
   5-Methylthio-5-deoxy-D-ribulose 1-phosphate <=> 2,3-diketo-5-methylthio-1-phosphopentane + H2O  (cytosol)

33. AMP:diphosphate phospho-D-ribosyltransferase
   Adenine + 5-Phospho-alpha-D-ribose 1-diphosphate <=> AMP + Diphosphate  (cytosol)
   Genes: CRv4_Au5.s17.g7138.t1 [CRv4_Au5_DOT_s17_DOT_g7138_DOT_t1] or CRv4_Au5.s17.g7207.t1 [CRv4_Au5_DOT_s17_DOT_g7207_DOT_t1] or CRv4_Au5.s3.g11336.t1 [CRv4_Au5_DOT_s3_DOT_g11336_DOT_t1] or CRv4_Au5.s8.g14643.t1 [CRv4_Au5_DOT_s8_DOT_g14643_DOT_t1]

34. alanine aminotransferase
   2-Oxoglutarate + L-Alanine <=> L-Glutamate + Pyruvate  (cytosol)
   Genes: CRv4_Au5.s10.g680.t1 [CRv4_Au5_DOT_s10_DOT_g680_DOT_t1] or CRv4_Au5.s6.g13094.t1 [CRv4_Au5_DOT_s6_DOT_g13094_DOT_t1]

35. arginine decarboxylase
   L-Glutamate + H+ => 4-Aminobutanoate + CO2  (cytosol)
   Genes: CRv4_Au5.s2.g8904.t1 [CRv4_Au5_DOT_s2_DOT_g8904_DOT_t1]

36. glutamate---ammonia ligase, cytosol
   ATP + L-Glutamate + Ammonium => ADP + L-Glutamine + H+ + Phosphate  (cytosol)
   Genes: CRv4_Au5.s1.g2204.t1 [CRv4_Au5_DOT_s1_DOT_g2204_DOT_t1] or CRv4_Au5.s2.g9066.t1 [CRv4_Au5_DOT_s2_DOT_g9066_DOT_t1]

37. asparagine synthase (glutamine-hydrolysing)
   L-Aspartate + ATP + L-Glutamine + H2O => AMP + L-Asparagine + L-Glutamate + H+ + Diphosphate  (cytosol)
   Genes: CRv4_Au5.s1.g1056.t1 [CRv4_Au5_DOT_s1_DOT_g1056_DOT_t1] or CRv4_Au5.s7.g13855.t1 [CRv4_Au5_DOT_s7_DOT_g13855_DOT_t1]

38. incorporation of asn-L residue into a protein
   L-Asparagine => protein-linked asparagine residue (N-glycosylation site) + H2O  (cytosol)

39. glutamate---tRNA ligase
   ATP + L-Glutamate + tRNA(Glu) => AMP + L-Glutamyl-tRNA(Glu) + Diphosphate  (cytosol)
   Genes: CRv4_Au5.s7.g13709.t1 [CRv4_Au5_DOT_s7_DOT_g13709_DOT_t1] or CRv4_Au5.s44.g11903.t1 [CRv4_Au5_DOT_s44_DOT_g11903_DOT_t1]

40. 5-Amino-2-oxopentanoate:2-oxoglutarate aminotransferase, cytosol
   2-Oxoglutarate + L-Histidinol phosphate <=> L-Glutamate + 3-(Imidazol-4-yl)-2-oxopropyl phosphate  (cytosol)
   Genes: CRv4_Au5.s1.g2264.t1 [CRv4_Au5_DOT_s1_DOT_g2264_DOT_t1]

41. methionine-oxoglutarate transaminase
   2-Keto-4-methylthiobutyric acid + L-Glutamate => 2-Oxoglutarate + L-Methionine  (cytosol)

42. L-Phenylalanine:2-oxoglutarate aminotransferase
   L-Glutamate + Phenylpyruvate <=> 2-Oxoglutarate + L-Phenylalanine  (cytosol)
   Genes: CRv4_Au5.s1.g2264.t1 [CRv4_Au5_DOT_s1_DOT_g2264_DOT_t1] or CRv4_Au5.s2.g8757.t1 [CRv4_Au5_DOT_s2_DOT_g8757_DOT_t1] or CRv4_Au5.s2.g9246.t1 [CRv4_Au5_DOT_s2_DOT_g9246_DOT_t1]

43. isocitrate dehydrogenase (NADP)
   Isocitrate + NADP+ <=> 2-Oxoglutarate + CO2 + NADPH  (cytosol)
   Genes: CRv4_Au5.s4.g11563.t1 [CRv4_Au5_DOT_s4_DOT_g11563_DOT_t1]

44. L-tyrosine:2-oxoglutarate aminotransferase
   2-Oxoglutarate + L-Tyrosine <=> 3-(4-Hydroxyphenyl)pyruvate + L-Glutamate  (cytosol)
   Genes: CRv4_Au5.s2.g8757.t1 [CRv4_Au5_DOT_s2_DOT_g8757_DOT_t1] or CRv4_Au5.s2.g9246.t1 [CRv4_Au5_DOT_s2_DOT_g9246_DOT_t1]

45. p-hydroxyphenylpyruvate dioxygenase
   3-(4-Hydroxyphenyl)pyruvate + O2 => CO2 + Homogentisate  (cytosol)
   Genes: CRv4_Au5.s2.g9516.t1 [CRv4_Au5_DOT_s2_DOT_g9516_DOT_t1] or CRv4_Au5.s2.g9517.t1 [CRv4_Au5_DOT_s2_DOT_g9517_DOT_t1]

46. homogentisate 1,2-dioxygenase
   Homogentisate + O2 => 4-Maleylacetoacetate + H+  (cytosol)
   Genes: CRv4_Au5.s2.g8623.t1 [CRv4_Au5_DOT_s2_DOT_g8623_DOT_t1]

47. maleylacetoacetate isomerase
   4-Maleylacetoacetate => 4-Fumarylacetoacetate  (cytosol)
   Genes: CRv4_Au5.s18.g7938.t1 [CRv4_Au5_DOT_s18_DOT_g7938_DOT_t1]

48. fumarylacetoacetase
   4-Fumarylacetoacetate + H2O => Acetoacetate + Fumarate + H+  (cytosol)
   Genes: CRv4_Au5.s17.g7701.t1 [CRv4_Au5_DOT_s17_DOT_g7701_DOT_t1]

49. 1-(5'-Phosphoribosyl)-5-amino-4-(N-succinocarboxamide)-imidazole AMP-lyase
   (S)-2-[5-Amino-1-(5-phospho-D-ribosyl)imidazole-4-carboxamido]succinate <=> 5-Amino-1-(5-Phospho-D-ribosyl)imidazole-4-carboxamide + Fumarate  (cytosol)
   Genes: CRv4_Au5.s13.g4375.t1 [CRv4_Au5_DOT_s13_DOT_g4375_DOT_t1]

50. phosphoribosylaminoimidazolecarboxamide formyltransferase
   10-Formyltetrahydrofolate + 5-Amino-1-(5-Phospho-D-ribosyl)imidazole-4-carboxamide <=> 5-Formamido-1-(5-phospho-D-ribosyl)imidazole-4-carboxamide + 5,6,7,8-Tetrahydrofolate  (cytosol)
   Genes: CRv4_Au5.s65.g13659.t1 [CRv4_Au5_DOT_s65_DOT_g13659_DOT_t1]

51. IMP cyclohydrolase
   5-Formamido-1-(5-phospho-D-ribosyl)imidazole-4-carboxamide <=> H2O + IMP  (cytosol)
   Genes: CRv4_Au5.s65.g13659.t1 [CRv4_Au5_DOT_s65_DOT_g13659_DOT_t1]

52. hypoxanthine phosphoribosyltransferase
   Hypoxanthine + 5-Phospho-alpha-D-ribose 1-diphosphate <=> IMP + Diphosphate  (cytosol)
   Genes: CRv4_Au5.s17.g7207.t1 [CRv4_Au5_DOT_s17_DOT_g7207_DOT_t1] or CRv4_Au5.s3.g11336.t1 [CRv4_Au5_DOT_s3_DOT_g11336_DOT_t1] or CRv4_Au5.s8.g14643.t1 [CRv4_Au5_DOT_s8_DOT_g14643_DOT_t1]

53. IMP-5'-nucleotidase
   H2O + IMP => Inosine + Phosphate  (cytosol)
   Genes: CRv4_Au5.s10.g777.t1 [CRv4_Au5_DOT_s10_DOT_g777_DOT_t1] or CRv4_Au5.s13.g4526.t1 [CRv4_Au5_DOT_s13_DOT_g4526_DOT_t1]

54. Inosine ribohydrolase
   H2O + Inosine => Hypoxanthine + D-Ribose  (cytosol)
   Genes: CRv4_Au5.s4.g11759.t1 [CRv4_Au5_DOT_s4_DOT_g11759_DOT_t1]

55. xanthine dehydrogenase
   H2O + Hypoxanthine + NAD+ => H+ + NADH + Xanthine  (cytosol)
   Genes: CRv4_Au5.s12.g3964.t1 [CRv4_Au5_DOT_s12_DOT_g3964_DOT_t1]

56. xanthine dehydrogenase
   H2O + NAD+ + Xanthine => H+ + NADH + Urate  (cytosol)
   Genes: CRv4_Au5.s12.g3964.t1 [CRv4_Au5_DOT_s12_DOT_g3964_DOT_t1]

57. XMP:pyrophosphate phosphoribosyltransferase
   5-Phospho-alpha-D-ribose 1-diphosphate + Xanthine <=> Diphosphate + Xanthosine 5'-phosphate  (cytosol)
   Genes: CRv4_Au5.s17.g7207.t1 [CRv4_Au5_DOT_s17_DOT_g7207_DOT_t1] or CRv4_Au5.s3.g11336.t1 [CRv4_Au5_DOT_s3_DOT_g11336_DOT_t1] or CRv4_Au5.s8.g14643.t1 [CRv4_Au5_DOT_s8_DOT_g14643_DOT_t1]

58. GMP synthase (glutamine-hydrolysing), cytosol
   ATP + L-Glutamine + H2O + Xanthosine 5'-phosphate => AMP + L-Glutamate + GMP + 2 H+ + Diphosphate  (cytosol)
   Genes: CRv4_Au5.s2.g8657.t1 [CRv4_Au5_DOT_s2_DOT_g8657_DOT_t1]

59. branched-chain-amino-acid transaminase
   (S)-3-Methyl-2-oxopentanoate + L-Glutamate <=> 2-Oxoglutarate + L-Isoleucine  (cytosol)
   Genes: CRv4_Au5.s10.g799.t1 [CRv4_Au5_DOT_s10_DOT_g799_DOT_t1]

60. branched-chain-amino-acid transaminase, valine forming
   2-Oxoglutarate + L-Valine => 3-Methyl-2-oxobutanoate + L-Glutamate  (cytosol)
   Genes: CRv4_Au5.s10.g799.t1 [CRv4_Au5_DOT_s10_DOT_g799_DOT_t1]

61. isoleucine---tRNA ligase
   ATP + L-Isoleucine + tRNA(Ile) => AMP + L-Isoleucyl-tRNA(Ile) + Diphosphate  (cytosol)
   Genes: CRv4_Au5.s16.g6096.t1 [CRv4_Au5_DOT_s16_DOT_g6096_DOT_t1]

62. ATP:GMP phosphotransferase
   ATP + GMP => ADP + GDP  (cytosol)
   Genes: CRv4_Au5.s2.g8501.t1 [CRv4_Au5_DOT_s2_DOT_g8501_DOT_t1] or CRv4_Au5.s2.g9400.t1 [CRv4_Au5_DOT_s2_DOT_g9400_DOT_t1] or CRv4_Au5.s8.g15010.t1 [CRv4_Au5_DOT_s8_DOT_g15010_DOT_t1]

63. XMP-5'-nucleotidase
   H2O + Xanthosine 5'-phosphate => Phosphate + Xanthosine  (cytosol)
   Genes: CRv4_Au5.s10.g777.t1 [CRv4_Au5_DOT_s10_DOT_g777_DOT_t1] or CRv4_Au5.s13.g4526.t1 [CRv4_Au5_DOT_s13_DOT_g4526_DOT_t1]

64. Xanthosine ribohydrolase
   H2O + Xanthosine => D-Ribose + Xanthine  (cytosol)
   Genes: CRv4_Au5.s4.g11759.t1 [CRv4_Au5_DOT_s4_DOT_g11759_DOT_t1]

65. phosphoribosylglycinamide formyltransferase, cytosol
   10-Formyltetrahydrofolate + N1-(5-Phospho-D-ribosyl)glycinamide <=> N2-Formyl-N1-(5-phospho-D-ribosyl)glycinamide + H+ + 5,6,7,8-Tetrahydrofolate  (cytosol)
   Genes: CRv4_Au5.s12.g4077.t1 [CRv4_Au5_DOT_s12_DOT_g4077_DOT_t1]

66. methionine adenosyltransferase
   ATP + H2O + L-Methionine => S-Adenosyl-L-methionine + Phosphate + Diphosphate  (cytosol)
   Genes: CRv4_Au5.s6.g12399.t1 [CRv4_Au5_DOT_s6_DOT_g12399_DOT_t1]

67. S-adenosyl-L-methionine carboxy-lyase
   S-Adenosyl-L-methionine + H+ => S-Adenosylmethioninamine + CO2  (cytosol)
   Genes: CRv4_Au5.s3.g11259.t1 [CRv4_Au5_DOT_s3_DOT_g11259_DOT_t1]

68. methionine---tRNA ligase
   ATP + L-Methionine + tRNA(Met) => AMP + L-Methionyl-tRNA (Met) + Diphosphate  (cytosol)
   Genes: CRv4_Au5.s12.g2822.t1 [CRv4_Au5_DOT_s12_DOT_g2822_DOT_t1] or CRv4_Au5.s2.g8562.t1 [CRv4_Au5_DOT_s2_DOT_g8562_DOT_t1]

69. methionyl-tRNA formyltransferase
   10-Formyltetrahydrofolate + L-Methionyl-tRNA (Met) => N-Formylmethionyl-tRNA + H+ + 5,6,7,8-Tetrahydrofolate  (cytosol)
   Genes: CRv4_Au5.s12.g4273.t1 [CRv4_Au5_DOT_s12_DOT_g4273_DOT_t1]

70. glutamine---tRNA ligase
   ATP + L-Glutamine + tRNA(Gln) => AMP + L-Glutaminyl-tRNA(Gln) + Diphosphate  (cytosol)
   Genes: CRv4_Au5.s14.g5359.t1 [CRv4_Au5_DOT_s14_DOT_g5359_DOT_t1]

71. imizadole glycerol phosphate synthase, cytosol
   L-Glutamine + 5-[(5-phospho-1-deoxyribulos-1-ylamino)methylideneamino]-1-(5-phosphoribosyl)imidazole-4-carboxamide => 5-Amino-1-(5-Phospho-D-ribosyl)imidazole-4-carboxamide + D-erythro-1-(Imidazol-4-yl)glycerol 3-phosphate + L-Glutamate + H+  (cytosol)
   Genes: CRv4_Au5.s11.g2709.t1 [CRv4_Au5_DOT_s11_DOT_g2709_DOT_t1]

72. imidazoleglycerol-phosphate dehydratase, cytosol
   D-erythro-1-(Imidazol-4-yl)glycerol 3-phosphate => H2O + 3-(Imidazol-4-yl)-2-oxopropyl phosphate  (cytosol)
   Genes: CRv4_Au5.s2.g8877.t1 [CRv4_Au5_DOT_s2_DOT_g8877_DOT_t1]

73. deamido-NAD+:L-glutamine amido-ligase (AMP-forming)
   ATP + Deamino-NAD+ + L-Glutamine + H2O => AMP + L-Glutamate + H+ + NAD+ + Diphosphate  (cytosol)
   Genes: CRv4_Au5.s10.g351.t1 [CRv4_Au5_DOT_s10_DOT_g351_DOT_t1]

74. 5-phosphoribosylamine:diphosphate phospho-alpha-D-ribosyltransferase (glutamate-amidating)
   L-Glutamine + H2O + 5-Phospho-alpha-D-ribose 1-diphosphate => L-Glutamate + Diphosphate + 5-Phospho-beta-D-ribosylamine  (cytosol)

75. hydrogen-carbonate:L-glutamine amido-ligase
   2 ATP + L-Glutamine + H2O + Bicarbonate => 2 ADP + Carbamoyl phosphate + L-Glutamate + 2 H+ + Phosphate  (cytosol)
   Genes: CRv4_Au5.s6.g13565.t1 [CRv4_Au5_DOT_s6_DOT_g13565_DOT_t1] and CRv4_Au5.s28.g10053.t1 [CRv4_Au5_DOT_s28_DOT_g10053_DOT_t1]

76. UTP:L-glutamine amido-ligase (ADP-forming)
   ATP + L-Glutamine + H2O + UTP => ADP + CTP + L-Glutamate + 2 H+ + Phosphate  (cytosol)
   Genes: CRv4_Au5.s9.g15596.t1 [CRv4_Au5_DOT_s9_DOT_g15596_DOT_t1]

77. 4'-Phosphopantothenate:L-cysteine ligase (CTP)
   D-4'-Phosphopantothenate + CTP + L-Cysteine => N-((R)-4-Phosphopantothenoyl)-L-cysteine + CMP + H+ + Diphosphate  (cytosol)
   Genes: CRv4_Au5.s1.g1928.t1 [CRv4_Au5_DOT_s1_DOT_g1928_DOT_t1]

78. L-cysteine carboxy-lyase
   N-((R)-4-Phosphopantothenoyl)-L-cysteine + H+ => CO2 + Pantetheine 4'-phosphate  (cytosol)
   Genes: CRv4_Au5.s10.g122.t1 [CRv4_Au5_DOT_s10_DOT_g122_DOT_t1]

79. CTP phosphohydrolase
   CTP + H2O => CDP + H+ + Phosphate  (cytosol)
   Genes: CRv4_Au5.s6.g12868.t1 [CRv4_Au5_DOT_s6_DOT_g12868_DOT_t1]

80. ATP:CDP phosphotransferase
   ATP + CDP => ADP + CTP  (cytosol)
   Genes: CRv4_Au5.s12.g4237.t1 [CRv4_Au5_DOT_s12_DOT_g4237_DOT_t1] or CRv4_Au5.s16.g6072.t1 [CRv4_Au5_DOT_s16_DOT_g6072_DOT_t1] or CRv4_Au5.s16.g6147.t1 [CRv4_Au5_DOT_s16_DOT_g6147_DOT_t1] or CRv4_Au5.s26.g9990.t1 [CRv4_Au5_DOT_s26_DOT_g9990_DOT_t1]

81. 2'-Deoxycytidine 5'-triphosphate:oxydized-thioredoxin 2'-oxidoreductase
   CTP + Reduced thioredoxin => dCTP + H2O + Oxidized thioredoxin  (cytosol)
   Genes: (CRv4_Au5.s27.g10030.t1 [CRv4_Au5_DOT_s27_DOT_g10030_DOT_t1] and CRv4_Au5.s12.g4161.t1 [CRv4_Au5_DOT_s12_DOT_g4161_DOT_t1]) or (CRv4_Au5.s27.g10030.t1 [CRv4_Au5_DOT_s27_DOT_g10030_DOT_t1] and CRv4_Au5.s9.g15314.t1 [CRv4_Au5_DOT_s9_DOT_g15314_DOT_t1])

82. thioredoxin-disulfide reductase, cytosol
   H+ + NADPH + Oxidized thioredoxin => NADP+ + Reduced thioredoxin  (cytosol)
   Genes: (CRv4_Au5.s12.g4161.t1 [CRv4_Au5_DOT_s12_DOT_g4161_DOT_t1] and CRv4_Au5.s8.g14830.t1 [CRv4_Au5_DOT_s8_DOT_g14830_DOT_t1]) or (CRv4_Au5.s12.g4161.t1 [CRv4_Au5_DOT_s12_DOT_g4161_DOT_t1] and CRv4_Au5.s2.g8777.t1 [CRv4_Au5_DOT_s2_DOT_g8777_DOT_t1]) or (CRv4_Au5.s12.g4161.t1 [CRv4_Au5_DOT_s12_DOT_g4161_DOT_t1] and CRv4_Au5.s7.g14543.t1 [CRv4_Au5_DOT_s7_DOT_g14543_DOT_t1]) or (CRv4_Au5.s9.g15314.t1 [CRv4_Au5_DOT_s9_DOT_g15314_DOT_t1] and CRv4_Au5.s8.g14830.t1 [CRv4_Au5_DOT_s8_DOT_g14830_DOT_t1]) or (CRv4_Au5.s9.g15314.t1 [CRv4_Au5_DOT_s9_DOT_g15314_DOT_t1] and CRv4_Au5.s2.g8777.t1 [CRv4_Au5_DOT_s2_DOT_g8777_DOT_t1]) or (CRv4_Au5.s9.g15314.t1 [CRv4_Au5_DOT_s9_DOT_g15314_DOT_t1] and CRv4_Au5.s7.g14543.t1 [CRv4_Au5_DOT_s7_DOT_g14543_DOT_t1])

83. 2'-Deoxyadenosine 5'-diphosphate:oxidized-thioredoxin 2'-oxidoreductase
   ADP + Reduced thioredoxin => dADP + H2O + Oxidized thioredoxin  (cytosol)
   Genes: (CRv4_Au5.s12.g2932.t1 [CRv4_Au5_DOT_s12_DOT_g2932_DOT_t1] and CRv4_Au5.s12.g2898.t1 [CRv4_Au5_DOT_s12_DOT_g2898_DOT_t1] and CRv4_Au5.s12.g4161.t1 [CRv4_Au5_DOT_s12_DOT_g4161_DOT_t1]) or (CRv4_Au5.s12.g2932.t1 [CRv4_Au5_DOT_s12_DOT_g2932_DOT_t1] and CRv4_Au5.s12.g2898.t1 [CRv4_Au5_DOT_s12_DOT_g2898_DOT_t1] and CRv4_Au5.s9.g15314.t1 [CRv4_Au5_DOT_s9_DOT_g15314_DOT_t1]) or (CRv4_Au5.s12.g2932.t1 [CRv4_Au5_DOT_s12_DOT_g2932_DOT_t1] and CRv4_Au5.s12.g3262.t1 [CRv4_Au5_DOT_s12_DOT_g3262_DOT_t1] and CRv4_Au5.s12.g4161.t1 [CRv4_Au5_DOT_s12_DOT_g4161_DOT_t1]) or (CRv4_Au5.s12.g2932.t1 [CRv4_Au5_DOT_s12_DOT_g2932_DOT_t1] and CRv4_Au5.s12.g3262.t1 [CRv4_Au5_DOT_s12_DOT_g3262_DOT_t1] and CRv4_Au5.s9.g15314.t1 [CRv4_Au5_DOT_s9_DOT_g15314_DOT_t1])

84. nucleoside-diphosphate kinase
   ATP + dADP => ADP + dATP  (cytosol)
   Genes: CRv4_Au5.s12.g4237.t1 [CRv4_Au5_DOT_s12_DOT_g4237_DOT_t1] or CRv4_Au5.s16.g6072.t1 [CRv4_Au5_DOT_s16_DOT_g6072_DOT_t1] or CRv4_Au5.s16.g6147.t1 [CRv4_Au5_DOT_s16_DOT_g6147_DOT_t1] or CRv4_Au5.s26.g9990.t1 [CRv4_Au5_DOT_s26_DOT_g9990_DOT_t1]

85. 2'-Deoxyguanosine 5'-diphosphate:oxidized-thioredoxin 2'-oxidoreductase
   GDP + Reduced thioredoxin => dGDP + H2O + Oxidized thioredoxin  (cytosol)
   Genes: (CRv4_Au5.s12.g2932.t1 [CRv4_Au5_DOT_s12_DOT_g2932_DOT_t1] and CRv4_Au5.s12.g2898.t1 [CRv4_Au5_DOT_s12_DOT_g2898_DOT_t1] and CRv4_Au5.s12.g4161.t1 [CRv4_Au5_DOT_s12_DOT_g4161_DOT_t1]) or (CRv4_Au5.s12.g2932.t1 [CRv4_Au5_DOT_s12_DOT_g2932_DOT_t1] and CRv4_Au5.s12.g2898.t1 [CRv4_Au5_DOT_s12_DOT_g2898_DOT_t1] and CRv4_Au5.s9.g15314.t1 [CRv4_Au5_DOT_s9_DOT_g15314_DOT_t1]) or (CRv4_Au5.s12.g2932.t1 [CRv4_Au5_DOT_s12_DOT_g2932_DOT_t1] and CRv4_Au5.s12.g3262.t1 [CRv4_Au5_DOT_s12_DOT_g3262_DOT_t1] and CRv4_Au5.s12.g4161.t1 [CRv4_Au5_DOT_s12_DOT_g4161_DOT_t1]) or (CRv4_Au5.s12.g2932.t1 [CRv4_Au5_DOT_s12_DOT_g2932_DOT_t1] and CRv4_Au5.s12.g3262.t1 [CRv4_Au5_DOT_s12_DOT_g3262_DOT_t1] and CRv4_Au5.s9.g15314.t1 [CRv4_Au5_DOT_s9_DOT_g15314_DOT_t1])